One subsystem of Lactobacillus plantarum strain Nizo2806 (Tjmoutinho/Lactobacillus), a genome-scale metabolic model of Lactiplantibacillus plantarum: 4 reactions and 3 genes.
The model file names no subsystems; reactions are grouped by the subsystem or pathway that their identifiers have in BiGG, VMH, KEGG or MetaCyc, so a group may be only a fragment of its pathway.

1. rxn04779, EC 3.5.4.-
   H2O + H+ + Cyromazine <-> NH3 + N-Cyclopropylammeline  (cytosol)
   Genes: 1590_._218_._peg_._720

2. rxn04780, EC 3.5.4.-
   H2O + H+ + N-Cyclopropylammeline <-> NH3 + N-Cyclopropylammelide  (cytosol)
   Genes: 1590_._218_._peg_._720

3. rxn04781, EC 3.5.4.-
   H2O + H+ + N-Cyclopropylammelide <-> Cyanuric acid + Cyclopropylamine  (cytosol)
   Genes: 1590_._218_._peg_._720

4. biuret amidohydrolase, EC 3.5.1.84
   H2O + Biuret <-> NH3 + Allophanate  (cytosol)
   Genes: 1590_._218_._peg_._1300 or 1590_._218_._peg_._738

Genes: 1590_._218_._peg_._720, 1590_._218_._peg_._1300, 1590_._218_._peg_._738

Subsystem: Atrazine degradation